A KEGG organism pathway
Organism: Bacteroides fragilis 638R (Prokaryotes > Bacteria > Bacteroidota > Bacteroides)
Derived from the reference map by orthology, which does not show that the pathway is active here.

[Reactions]
- 2-Hydroxymuconate <=> gamma-Oxalocrotonate (R03966, EC 5.3.2.6). Catalysed by 4-oxalocrotonate tautomerase: BF638R_1998.
- 2-Carboxy-2,5-dihydro-5-oxofuran-2-acetate <=> 2-Oxo-2,3-dihydrofuran-5-acetate. 2-Carboxy-2,5-dihydro-5-oxofuran-2-acetate <=> 2-Oxo-2,3-dihydrofuran-5-acetate + CO2 (R03470, EC 4.1.1.44). Catalysed by 4-carboxymuconolactone decarboxylase: BF638R_2194, BF638R_1946.
- Glutaconyl-1-CoA => Crotonoyl-CoA. Glutaconyl-1-CoA <=> Crotonoyl-CoA + CO2 (R03028, EC 1.3.8.6, 7.2.4.5). Catalysed by carboxybiotin decarboxylase: mmdB (BF638R_1123), BF638R_2827, mmdB (BF638R_3155); glutaconyl-CoA/methylmalonyl-CoA decarboxylase subunit gamma: bcc (BF638R_3154).

This pathway is Benzoate degradation - Bacteroides fragilis 638R.
KEGG pathway bfg00362
Class: Metabolism > Xenobiotics biodegradation and metabolism
